One subsystem of Lactobacillus salivarius strain CCuG47826 (Tjmoutinho/Lactobacillus), a genome-scale metabolic model of Ligilactobacillus salivarius: 16 reactions and 16 genes.
The model file names no subsystems; reactions are grouped by the subsystem or pathway that their identifiers have in BiGG, VMH, KEGG or MetaCyc, so a group may be only a fragment of its pathway.

reaction | equation | compartment | EC | gene rule | PMID
ATP:L-glutamate 5-phosphotransferase | ATP + L-Glutamate <=> ADP + L-Glutamyl 5-phosphate | cytosol | 2.7.2.11 | 1624__SBML_DOT<SBML_DOT__peg_._961 | -
L-glutamate-5-semialdehyde:NADP+ 5-oxidoreductase (phosphorylating) | NADPH + H+ + L-Glutamyl 5-phosphate => NADP + Phosphate + L-Glutamate5-semialdehyde | cytosol | 1.2.1.41 | 1624__SBML_DOT<SBML_DOT__peg_._960 | -
L-glutamate 5-semialdehyde dehydratase (spontaneous) | L-Glutamate5-semialdehyde => H2O + H+ + 1-Pyrroline-5-carboxylate | cytosol | - | - | -
L-Proline:NADP+ 5-oxidoreductase | NADP + L-Proline <=> NADPH + 2 H+ + 1-Pyrroline-5-carboxylate | cytosol | 1.5.1.2 | 1624__SBML_DOT<SBML_DOT__peg_._519 | -
L-Proline:NAD+ 5-oxidoreductase | NAD + L-Proline <=> NADH + 2 H+ + 1-Pyrroline-5-carboxylate | cytosol | 1.5.1.2 | 1624__SBML_DOT<SBML_DOT__peg_._519 | -
L-Ornithine:2-oxo-acid aminotransferase | L-Glutamate + L-Glutamate5-semialdehyde => 2-Oxoglutarate + Ornithine | cytosol | 2.6.1.13 | - | -
L-ornithine carboxy-lyase (putrescine-forming) | Ornithine + H+ => CO2 + Putrescine | cytosol | 4.1.1.17 | 1624__SBML_DOT<SBML_DOT__peg_._1398 or 1624__SBML_DOT<SBML_DOT__peg_._245 | -
L-ornithine ammonia-lyase (cyclizing; L-proline-forming) | Ornithine => NH3 + L-Proline | cytosol | 4.3.1.12 | 1624__SBML_DOT<SBML_DOT__peg_._633 | -
proline racemase | L-Proline <=> D-Proline | cytosol | 5.1.1.4 | 1624__SBML_DOT<SBML_DOT__peg_._1111 | -
5-Aminopentanoate:lipoate oxidoreductase (cyclizing) | 5-Aminopentanoate + Lipoate <=> D-Proline + Dihydrolipoate | cytosol | 1.21.4.1, 1.4.1.12 | (1624__SBML_DOT<SBML_DOT__peg_._1107 or 1624__SBML_DOT<SBML_DOT__peg_._1108) or (1624__SBML_DOT<SBML_DOT__peg_._1105 or 1624__SBML_DOT<SBML_DOT__peg_._1110) or (1624__SBML_DOT<SBML_DOT__peg_._1105 or 1624__SBML_DOT<SBML_DOT__peg_._1110) | -
L-Arginine:4-aminobutanoate amidinotransferase | L-Arginine + GABA <=> Ornithine + 4-Guanidinobutanoate | cytosol | 2.1.4.1 | 1624__SBML_DOT<SBML_DOT__peg_._1219 or 1624__SBML_DOT<SBML_DOT__peg_._1281 | -
gamma-glutamyl-gamma aminobutyric acid dehydrogenase | H2O + NADP + gamma-glutamyl-gamma-butyraldehyde => NADPH + 2 H+ + gamma-Glutamyl-GABA | cytosol | 1.2.1.- | 1624__SBML_DOT<SBML_DOT__peg_._1522 | -
4-Guanidinobutanamide amidohydrolase | H2O + 4-Guanidinobutanamide => NH3 + 4-Guanidinobutanoate | cytosol | 3.5.1.4 | 1624__SBML_DOT<SBML_DOT__peg_._1262 | -
carbamoyl-phosphate:N2-acetyl-L-ornithine carbamoyltransferase | Carbamoylphosphate + N-Acetylornithine => Phosphate + H+ + N-Acetyl-L-citrulline | cytosol | 2.1.3.9 | 1624__SBML_DOT<SBML_DOT__peg_._1280 | -
4-aminobutanal:NAD+ 1-oxidoreductase | H2O + NAD + 4-Aminobutanal => NADH + 2 H+ + GABA | cytosol | 1.2.1.-, 1.2.1.19, 1.2.1.3 | 1624__SBML_DOT<SBML_DOT__peg_._1522 | -
rxn05126 | H2O + NAD + gamma-glutamyl-gamma-butyraldehyde => NADH + 2 H+ + gamma-Glutamyl-GABA | cytosol | 1.2.1.- | 1624__SBML_DOT<SBML_DOT__peg_._1522 | -

Subsystem: Arginine and proline metabolism